# Cardiolipin Biosynthesis CL(i-12:0/i-14:0/20:0/i-24:0) (SMP0390071)

Organism: Homo sapiens
Category: Metabolite Pathway / Metabolic

## Description
Cardiolipin (CL) is an important component of the inner mitochondrial membrane where it constitutes about 20% of the total lipid composition. It is essential for the optimal function of numerous enzymes that are involved in mitochondrial energy metabolism (Wikipedia). Cardiolipin biosynthesis occurs mainly in the mitochondria, but there also exists an alternative synthesis route for CDP-diacylglycerol that takes place in the endoplasmic reticulum. This second route may supplement this pathway. All membrane-localized enzymes are coloured dark green in the image. First, dihydroxyacetone phosphate (or glycerone phosphate) from glycolysis is used by the cytosolic enzyme glycerol-3-phosphate dehydrogenase [NAD(+)] to synthesize sn-glycerol 3-phosphate. Second, the mitochondrial outer membrane enzyme glycerol-3-phosphate acyltransferase esterifies an acyl-group to the sn-1 position of sn-glycerol 3-phosphate to form 1-acyl-sn-glycerol 3-phosphate (lysophosphatidic acid or LPA). Third, the enzyme 1-acyl-sn-glycerol-3-phosphate acyltransferase converts LPA into phosphatidic acid (PA or 1,2-diacyl-sn-glycerol 3-phosphate) by esterifying an acyl-group to the sn-2 position of the glycerol backbone. PA is then transferred to the inner mitochondrial membrane to continue cardiolipin synthesis. Fourth, magnesium-dependent phosphatidate cytidylyltransferase catalyzes the conversion of PA into CDP-diacylglycerol. Fifth, CDP-diacylglycerol--glycerol-3-phosphate 3-phosphatidyltransferase synthesizes phosphatidylglycerophosphate (PGP). Sixth, phosphatidylglycerophosphatase and protein-tyrosine phosphatase dephosphorylates PGP to form phosphatidylglycerol (PG). Last, cardiolipin synthase catalyzes the synthesis of cardiolipin by transferring a phosphatidyl group from a second CDP-diacylglycerol to PG. It requires a divalent metal cation cofactor.

## References
PMID 16678169, PMID 21173190, PMID 22409430, PMID 16460752, PMID 24549054, PMID 7772607, PMID 14702039, PMID 17974005